Lipopolysaccharide biosynthesis in Arthrobacter phenanthrenivorans (strain DSM 18606 / JCM 16027 / LMG 23796 / Sphe3)
Subsystem of Path2Models BMID000000141893, a genome-scale metabolic model of Arthrobacter phenanthrenivorans (strain DSM 18606 / JCM 16027 / LMG 23796 / Sphe3). It holds 3 reactions and 2 genes.
The model assigns no subsystems; reactions are grouped by the KEGG pathway of their KEGG reaction, so a group may be only a fragment of its pathway. Arrows are two-way because the pipeline did not curate directions.

reaction | equation | compartment | EC | gene rule | PMID
D-glycero-beta-D-manno-heptose-7-phosphate aldose-ketose-isomerase | sedoheptulose 7-phosphate(2-) ⇌ D-glycero-beta-D-manno-heptose 7-phosphate | intracellular | 5.3.1.28 | Asphe3_04640 | -
D-glycero-alpha-D-manno-heptose 7-phosphate aldose-ketose-isomerase | sedoheptulose 7-phosphate(2-) ⇌ D-glycero-alpha-D-manno-heptose 7-phosphate | intracellular | 5.3.1.28 | Asphe3_04640 | -
3-Deoxy-D-manno-octulosonate-8-phosphate 8-phosphohydrolase | phosphate + 3-deoxy-D-manno-octulosonate ⇌ 8-phosphonato-3-deoxy-D-manno-oct-2-ulosonate(3-) + H2O | intracellular | 3.1.3.45 | MetaCyc_GJHZ_3058_MONOMER | -

Genes: Asphe3_04640, MetaCyc_GJHZ_3058_MONOMER